. (ModelSEED/MicrobiomeNotebooks): Ubiquinone and other terpenoid-quinone biosynthesis
Organism: Parabacteroides sp. D13
8 reactions and 13 genes.
The model file names no subsystems; reactions are grouped by the subsystem or pathway that their identifiers have in BiGG, VMH, KEGG or MetaCyc, so a group may be only a fragment of its pathway.

1. rxn03397_c0, EC 2.1.1.201
   S-Adenosyl-L-methionine + 2-Octaprenyl-6-methoxy-1,4-benzoquinone → S-Adenosyl-homocysteine + H+ + 2-Octaprenyl-3-methyl-6-methoxy-1,4-benzoquinone  (cytosol)
   Genes: LOJHAC_12910

2. L-Tyrosine:2-oxoglutarate aminotransferase (rxn00527_c0), EC 2.6.1.1, 2.6.1.5, 2.6.1.57
   2-Oxoglutarate + L-Tyrosine ⇌ L-Glutamate + p-hydroxyphenylpyruvate  (cytosol)
   Genes: LOJHAC_01740 or LOJHAC_08460 or LOJHAC_08750 or LOJHAC_13165 or LOJHAC_21005 or LOJHAC_08460 or LOJHAC_03585

3. 4-Hydroxyphenylpyruvate:oxygen oxidoreductase (hydroxylating,decarboxylating) (rxn01827_c0), EC 1.13.11.27
   O2 + p-hydroxyphenylpyruvate → CO2 + Homogentisate  (cytosol)
   Genes: LOJHAC_16705

4. Chorismate hydroxymutase (rxn01258_c0), EC 5.4.4.2, 5.4.99.6
   Chorismate ⇌ Isochorismate  (cytosol)
   Genes: LOJHAC_02295 or LOJHAC_02295

5. 2-succinyl-5-enolpyruvyl-6-hydroxy-3-cyclohexene-1-carboxylate synthase (rxn11702_c0), EC 2.2.1.9
   2-Oxoglutarate + H+ + Isochorismate → CO2 + 2-Succinyl-5-enolpyruvyl-6-hydroxy-3-cyclohexene-1-carboxylate  (cytosol)
   Genes: LOJHAC_02290

6. (1R,6R)-6-hydroxy-2-succinylcyclohexa-2,4-diene-1-carboxylate hydrolyase (2-succinylbenzoate-forming) (rxn02832_c0), EC 4.2.1.113
   SHCHC → H2O + Succinylbenzoate  (cytosol)
   Genes: LOJHAC_02280

7. O-Succinylbenzoate:CoA ligase (AMP-forming) (rxn02831_c0), EC 6.2.1.26
   ATP + CoA + Succinylbenzoate → PPi + AMP + H+ + Succinylbenzoyl-CoA  (cytosol)
   Genes: LOJHAC_02275

8. 4-(2-carboxyphenyl)-4-oxobutanoyl-CoA dehydratase (cyclizing) (rxn05024_c0), EC 4.1.3.36
   H+ + Succinylbenzoyl-CoA → H2O + 1,4-Dihydroxy-2-naphthoyl-CoA  (cytosol)
   Genes: LOJHAC_02285

Genes: LOJHAC_12910, LOJHAC_01740, LOJHAC_08460, LOJHAC_08750, LOJHAC_13165, LOJHAC_21005, LOJHAC_03585, LOJHAC_16705, LOJHAC_02290, LOJHAC_02285, LOJHAC_02275, LOJHAC_02295, LOJHAC_02280